One subsystem of model_synecho (BioSystemsUM/biomeneco), a genome-scale metabolic model of an organism or community that the file does not name: 21 reactions and 31 genes.

1. (S)-1-Pyrroline-5-carboxylate + NADP+ + 2 H2O => L-Glutamate + NADPH + H+, EC 1.2.1.88
   NADP+ + (S)-1-Pyrroline-5-carboxylate + 2 H2O → NADPH + L-Glutamate + H+  (cytoplasmic)
   Genes: WP_010872989.1

2. beta-D-Fructose 6-phosphate + L-Glutamine <=> D-Glucosamine 6-phosphate + L-Glutamate, EC 2.6.1.16
   L-Glutamine + beta-D-Fructose 6-phosphate ⇌ D-Glucosamine 6-phosphate + L-Glutamate  (cytoplasmic)
   Genes: WP_010871357.1

3. L-Glutamine + 5-Phospho-alpha-D-ribose 1-diphosphate + H2O => 5-Phosphoribosylamine + Diphosphate + L-Glutamate, EC 2.4.2.14
   5-Phosphoribosylamine + Diphosphate + L-Glutamate → L-Glutamine + 5-Phospho-alpha-D-ribose 1-diphosphate + H2O  (cytoplasmic)
   Genes: WP_010873361.1

4. 2 ATP + H2O + HCO3- + L-Glutamine => Orthophosphate + 2 ADP + L-Glutamate + 2 H+ + Carbamoyl phosphate, EC 6.3.5.5
   L-Glutamine + 2 ATP + H2O + HCO3- → 2 ADP + Orthophosphate + L-Glutamate + Carbamoyl phosphate + 2 H+  (cytoplasmic)
   Genes: WP_010874177.1 or WP_010871540.1 or WP_010873630.1

5. 2 L-Glutamate + NAD+ <=> L-Glutamine + 2-Oxoglutarate + NADH + H+, EC 1.4.1.14
   NAD+ + 2 L-Glutamate ⇌ L-Glutamine + NADH + 2-Oxoglutarate + H+  (cytoplasmic)
   Genes: WP_010871407.1

6. L-Glutamate + NADP+ + H2O <=> 2-Oxoglutarate + Ammonia + NADPH + H+, EC 1.4.1.4, 1.4.1.13, 1.4.1.3
   NADP+ + L-Glutamate + H2O ⇌ NADPH + Ammonia + 2-Oxoglutarate + H+  (cytoplasmic)
   Genes: WP_010873980.1

7. L-Aspartate + 2-Oxoglutarate <=> Oxaloacetate + L-Glutamate, EC 2.6.1.1
   L-Aspartate + 2-Oxoglutarate ⇌ Oxaloacetate + L-Glutamate  (cytoplasmic)
   Genes: WP_010873487.1

8. L-Glutamate => 4-Aminobutanoate + CO2, EC 4.1.1.15
   L-Glutamate + H+ → CO2 + 4-Aminobutanoate  (cytoplasmic)
   Genes: WP_010871692.1

9. ATP + L-Glutamate + Ammonia => ADP + Orthophosphate + L-Glutamine, EC 6.3.1.2
   Ammonia + ATP + L-Glutamate → L-Glutamine + ADP + Orthophosphate + H+  (cytoplasmic)
   Genes: WP_010871683.1 or WP_010873133.1

10. L-Glutamine + H2O => L-Glutamate + Ammonia, EC 6.3.5.2, 6.3.5.5, 6.3.5.4, 4.3.3.6, 3.5.1.38, 1.4.1.13, 2.6.1.123, 3.5.1.2, 6.3.4.2, 4.3.2.10, 1.4.1.14, 1.4.7.1, 6.3.5.13, 2.6.1.85
   L-Glutamine + H2O → Ammonia + L-Glutamate  (cytoplasmic)
   Genes: WP_010873630.1 or WP_010871646.1 or WP_010873786.1 or WP_010873786.1 or WP_010871540.1 or WP_010872412.1 or WP_010874175.1 or WP_010873018.1 or WP_010872412.1 or WP_010874177.1 or WP_010873827.1 or WP_010873437.1 or WP_010872921.1 or WP_010872815.1 or WP_010872594.1 or WP_010871407.1

11. L-Glutamate + NAD+ + H2O <=> 2-Oxoglutarate + Ammonia + NADH + H+, EC 1.4.1.2, 1.4.1.3, 1.4.1.14
   NAD+ + L-Glutamate + H2O ⇌ Ammonia + NADH + 2-Oxoglutarate + H+  (cytoplasmic)
   Genes: WP_010873980.1 or WP_010871407.1

12. Carbamoyl phosphate + L-Aspartate => Orthophosphate + N-Carbamoyl-L-aspartate, EC 2.1.3.2
   L-Aspartate + Carbamoyl phosphate → N-Carbamoyl-L-aspartate + Orthophosphate + H+  (cytoplasmic)
   Genes: WP_010872874.1

13. H2O + Succinate semialdehyde + NADP+ => NADPH + Succinate + 2 H+, EC 1.2.1.79, 1.2.1.16
   NADP+ + Succinate semialdehyde + H2O → NADPH + Succinate + 2 H+  (cytoplasmic)
   Genes: WP_010873318.1

14. L-Alanine + NAD+ + H2O <=> Pyruvate + Ammonia + NADH + H+, EC 1.4.1.1
   L-Alanine + NAD+ + H2O ⇌ Ammonia + NADH + Pyruvate + H+  (cytoplasmic)
   Genes: WP_010871420.1

15. N-Acetyl-L-aspartate + H2O => Acetate + L-Aspartate, EC 3.5.1.15
   N-Acetyl-L-aspartate + H2O → Acetate + L-Aspartate  (cytoplasmic)
   Genes: WP_010871867.1

16. ATP + L-Citrulline + L-Aspartate => AMP + Diphosphate + N-(L-Arginino)succinate, EC 6.3.4.5
   L-Aspartate + L-Citrulline + ATP → Diphosphate + N-(L-Arginino)succinate + AMP + H+  (cytoplasmic)
   Genes: WP_010874321.1

17. N-(L-Arginino)succinate <=> Fumarate + L-Arginine, EC 4.3.2.1
   N-(L-Arginino)succinate ⇌ Fumarate + L-Arginine  (cytoplasmic)
   Genes: WP_010871913.1

18. L-Aspartate + H2O + Oxygen => Oxaloacetate + Ammonia + Hydrogen peroxide, EC 1.4.3.16, 1.4.3.2
   Oxygen + L-Aspartate + H2O → Ammonia + Hydrogen peroxide + Oxaloacetate  (cytoplasmic)
   Genes: WP_010874151.1

19. GTP + L-Aspartate + IMP => Orthophosphate + GDP + 2 H+ + N6-(1,2-Dicarboxyethyl)-AMP, EC 6.3.4.4
   L-Aspartate + GTP + IMP → Orthophosphate + GDP + 2 H+ + N6-(1,2-Dicarboxyethyl)-AMP  (cytoplasmic)
   Genes: WP_010871948.1

20. N6-(1,2-Dicarboxyethyl)-AMP => Fumarate + AMP, EC 4.3.2.2
   N6-(1,2-Dicarboxyethyl)-AMP → Fumarate + AMP  (cytoplasmic)
   Genes: WP_010873104.1

21. (S)-1-Pyrroline-5-carboxylate + NAD+ + 2 H2O => L-Glutamate + NADH + H+, EC 1.2.1.88
   (S)-1-Pyrroline-5-carboxylate + NAD+ + 2 H2O → NADH + L-Glutamate + H+  (cytoplasmic)
   Genes: WP_010872989.1

Genes: WP_010871357.1, WP_010874321.1, WP_010872989.1, WP_010873104.1, WP_010873361.1, WP_010873318.1, WP_010874177.1, WP_010871540.1, WP_010873630.1, WP_010871420.1, WP_010871407.1, WP_010871692.1, WP_010871683.1, WP_010873133.1, WP_010874151.1, WP_010873980.1, WP_010873487.1, WP_010871867.1, WP_010871913.1, WP_010871646.1, WP_010873786.1, WP_010872412.1, WP_010874175.1, WP_010873018.1, WP_010873827.1, WP_010873437.1, WP_010872921.1, WP_010872815.1, WP_010872594.1, WP_010871948.1, WP_010872874.1

Subsystem: Alanine, aspartate and glutamate metabolism